ML_bin_26_pep (JianfengLiu1/Biohydrogen_GEMs_iMeta): One carbon pool by folate
Organism: an organism or community that the file does not name
3 reactions and 3 genes.
The model file names no subsystems; reactions are grouped by the subsystem or pathway that their identifiers have in BiGG, VMH, KEGG or MetaCyc, so a group may be only a fragment of its pathway.

1. Dihydrofolate reductase (NAD+) (DHFR2i), EC 1.5.1.3
   7,8-Dihydrofolate + H+ + NADH => NAD+ + 5,6,7,8-Tetrahydrofolate  (cytosol)

2. Glycine cleavage complex (GCCb), EC 2.1.2.10
   S Aminomethyldihydrolipoylprotein CH6NS2X + 5,6,7,8-Tetrahydrofolate => Dihydrolipolprotein H2S2X + 5,10-Methylenetetrahydrofolate + Ammonium  (cytosol)
   Genes: ML_bin_26_GM000601 or ML_bin_26_GM000603

3. FGFT_1
   N1-(5-Phospho-D-ribosyl)glycinamide + H2O + 5,10-Methenyltetrahydrofolate => N2-Formyl-N1-(5-phospho-D-ribosyl)glycinamide + 2 H+ + 5,6,7,8-Tetrahydrofolate  (cytosol)
   Genes: ML_bin_26_GM001042